Fatty acid metabolism - Acinetobacter baumannii AB307-0294
KEGG pathway abb01212
Organism: Acinetobacter baumannii AB307-0294 (Prokaryotes > Bacteria > other Gammaproteobacteria > Acinetobacter)
Projected from a reference pathway through KEGG orthologs, so not all of it need apply to this organism.
Class: Pathway map

Fatty acid biosynthesis, elongation (module M00083, complete in this genome):
1. Acetyl-[acyl-carrier protein] + Malonyl-[acyl-carrier protein] => Acetoacetyl-[acp]. Acetyl-[acyl-carrier protein] + Malonyl-[acyl-carrier protein] <=> Acetoacetyl-[acp] + CO2 + Acyl-carrier protein (R04355, EC 2.3.1.41). Catalysed by 3-oxoacyl-[acyl-carrier-protein] synthase I: fabB (ABBFA_02728).
2. Acetoacetyl-[acp] => (3R)-3-Hydroxybutanoyl-[acyl-carrier protein]. (3R)-3-Hydroxybutanoyl-[acyl-carrier protein] + NADP+ <=> Acetoacetyl-[acp] + NADPH + H+ (R04533, EC 1.1.1.100). Catalysed by 3-oxoacyl-[acyl-carrier protein] reductase: fabG_3 (ABBFA_01393), fabG_4 (ABBFA_01575), fabG_6 (ABBFA_02049), fabG_9 (ABBFA_02770).
3. (3R)-3-Hydroxybutanoyl-[acyl-carrier protein] => But-2-enoyl-[acyl-carrier protein]. (3R)-3-Hydroxybutanoyl-[acyl-carrier protein] <=> But-2-enoyl-[acyl-carrier protein] + H2O (R04428, EC 4.2.1.59). Catalysed by 3-hydroxyacyl-[acyl-carrier-protein] dehydratase: fabZ (ABBFA_01461).
4. But-2-enoyl-[acyl-carrier protein] => Butyryl-[acp]. Butyryl-[acp] + NAD+ <=> But-2-enoyl-[acyl-carrier protein] + NADH + H+ (R04429, EC 1.3.1.9). Catalysed by enoyl-[acyl-carrier protein] reductase I: fabI (ABBFA_02995). Alternatively: Butyryl-[acp] + NADP+ <=> But-2-enoyl-[acyl-carrier protein] + NADPH + H+ (R04430, EC 1.3.1.10). Catalysed by enoyl-[acyl-carrier protein] reductase I: fabI.
5. Butyryl-[acp] + Malonyl-[acyl-carrier protein] => 3-Oxohexanoyl-[acp]. Butyryl-[acp] + Malonyl-[acyl-carrier protein] <=> 3-Oxohexanoyl-[acp] + CO2 + Acyl-carrier protein (R04952, EC 2.3.1.41). Catalysed by 3-oxoacyl-[acyl-carrier-protein] synthase I: fabB.
6. 3-Oxohexanoyl-[acp] => (3R)-3-Hydroxyhexanoyl-[acyl-carrier protein]. (3R)-3-Hydroxyhexanoyl-[acyl-carrier protein] + NADP+ <=> 3-Oxohexanoyl-[acp] + NADPH + H+ (R04953, EC 1.1.1.100). Catalysed by 3-oxoacyl-[acyl-carrier protein] reductase: fabG_3, fabG_4, fabG_6, fabG_9.
7. (3R)-3-Hydroxyhexanoyl-[acyl-carrier protein] => trans-Hex-2-enoyl-[acp]. (3R)-3-Hydroxyhexanoyl-[acyl-carrier protein] <=> trans-Hex-2-enoyl-[acp] + H2O (R04954, EC 4.2.1.59). Catalysed by 3-hydroxyacyl-[acyl-carrier-protein] dehydratase: fabZ.
8. trans-Hex-2-enoyl-[acp] => Hexanoyl-[acp]. Hexanoyl-[acp] + NAD+ <=> trans-Hex-2-enoyl-[acp] + NADH + H+ (R04955, EC 1.3.1.9). Catalysed by enoyl-[acyl-carrier protein] reductase I: fabI. Alternatively: Hexanoyl-[acp] + NADP+ <=> trans-Hex-2-enoyl-[acp] + NADPH + H+ (R04956, EC 1.3.1.10). Catalysed by enoyl-[acyl-carrier protein] reductase I: fabI.
9. Hexanoyl-[acp] + Malonyl-[acyl-carrier protein] => 3-Oxooctanoyl-[acp]. Hexanoyl-[acp] + Malonyl-[acyl-carrier protein] <=> 3-Oxooctanoyl-[acp] + CO2 + Acyl-carrier protein (R04957, EC 2.3.1.41). Catalysed by 3-oxoacyl-[acyl-carrier-protein] synthase I: fabB.
10. 3-Oxooctanoyl-[acp] => (3R)-3-Hydroxyoctanoyl-[acyl-carrier protein]. (3R)-3-Hydroxyoctanoyl-[acyl-carrier protein] + NADP+ <=> 3-Oxooctanoyl-[acp] + NADPH + H+ (R04536, EC 1.1.1.100). Catalysed by 3-oxoacyl-[acyl-carrier protein] reductase: fabG_3, fabG_4, fabG_6, fabG_9.
11. (3R)-3-Hydroxyoctanoyl-[acyl-carrier protein] => trans-Oct-2-enoyl-[acp]. (3R)-3-Hydroxyoctanoyl-[acyl-carrier protein] <=> trans-Oct-2-enoyl-[acp] + H2O (R04537, EC 4.2.1.59). Catalysed by 3-hydroxyacyl-[acyl-carrier-protein] dehydratase: fabZ.
12. trans-Oct-2-enoyl-[acp] => Octanoyl-[acp]. Octanoyl-[acp] + NAD+ <=> trans-Oct-2-enoyl-[acp] + NADH + H+ (R04958, EC 1.3.1.9). Catalysed by enoyl-[acyl-carrier protein] reductase I: fabI. Alternatively: Octanoyl-[acp] + NADP+ <=> trans-Oct-2-enoyl-[acp] + NADPH + H+ (R04959, EC 1.3.1.10). Catalysed by enoyl-[acyl-carrier protein] reductase I: fabI.
13. Octanoyl-[acp] + Malonyl-[acyl-carrier protein] => 3-Oxodecanoyl-[acp]. Octanoyl-[acp] + Malonyl-[acyl-carrier protein] <=> 3-Oxodecanoyl-[acp] + CO2 + Acyl-carrier protein (R04960, EC 2.3.1.41). Catalysed by 3-oxoacyl-[acyl-carrier-protein] synthase I: fabB.
14. 3-Oxodecanoyl-[acp] => (3R)-3-Hydroxydecanoyl-[acyl-carrier protein]. (3R)-3-Hydroxydecanoyl-[acyl-carrier protein] + NADP+ <=> 3-Oxodecanoyl-[acp] + NADPH (R04534, EC 1.1.1.100). Catalysed by 3-oxoacyl-[acyl-carrier protein] reductase: fabG_3, fabG_4, fabG_6, fabG_9.
15. (3R)-3-Hydroxydecanoyl-[acyl-carrier protein] => trans-Dec-2-enoyl-[acp]. (3R)-3-Hydroxydecanoyl-[acyl-carrier protein] <=> trans-Dec-2-enoyl-[acp] + H2O (R04535, EC 4.2.1.59). Catalysed by 3-hydroxyacyl-[acyl-carrier-protein] dehydratase: fabZ.
16. trans-Dec-2-enoyl-[acp] => Decanoyl-[acp]. Decanoyl-[acp] + NAD+ <=> trans-Dec-2-enoyl-[acp] + NADH + H+ (R04961, EC 1.3.1.9). Catalysed by enoyl-[acyl-carrier protein] reductase I: fabI. Alternatively: Decanoyl-[acp] + NADP+ <=> trans-Dec-2-enoyl-[acp] + NADPH + H+ (R04962, EC 1.3.1.10). Catalysed by enoyl-[acyl-carrier protein] reductase I: fabI.
17. Decanoyl-[acp] + Malonyl-[acyl-carrier protein] => 3-Oxododecanoyl-[acp]. Decanoyl-[acp] + Malonyl-[acyl-carrier protein] <=> 3-Oxododecanoyl-[acp] + CO2 + Acyl-carrier protein (R04963, EC 2.3.1.41). Catalysed by 3-oxoacyl-[acyl-carrier-protein] synthase I: fabB.
18. 3-Oxododecanoyl-[acp] => (3R)-3-Hydroxydodecanoyl-[acyl-carrier protein]. (3R)-3-Hydroxydodecanoyl-[acyl-carrier protein] + NADP+ <=> 3-Oxododecanoyl-[acp] + NADPH + H+ (R04964, EC 1.1.1.100). Catalysed by 3-oxoacyl-[acyl-carrier protein] reductase: fabG_3, fabG_4, fabG_6, fabG_9.
19. (3R)-3-Hydroxydodecanoyl-[acyl-carrier protein] => trans-Dodec-2-enoyl-[acp]. (3R)-3-Hydroxydodecanoyl-[acyl-carrier protein] <=> trans-Dodec-2-enoyl-[acp] + H2O (R04965, EC 4.2.1.59). Catalysed by 3-hydroxyacyl-[acyl-carrier-protein] dehydratase: fabZ.
20. trans-Dodec-2-enoyl-[acp] => Dodecanoyl-[acyl-carrier protein]. Dodecanoyl-[acyl-carrier protein] + NAD+ <=> trans-Dodec-2-enoyl-[acp] + NADH + H+ (R04724, EC 1.3.1.9). Catalysed by enoyl-[acyl-carrier protein] reductase I: fabI. Alternatively: Dodecanoyl-[acyl-carrier protein] + NADP+ <=> trans-Dodec-2-enoyl-[acp] + NADPH + H+ (R04725, EC 1.3.1.10). Catalysed by enoyl-[acyl-carrier protein] reductase I: fabI.
21. Dodecanoyl-[acyl-carrier protein] + Malonyl-[acyl-carrier protein] => 3-Oxotetradecanoyl-[acp]. Dodecanoyl-[acyl-carrier protein] + Malonyl-[acyl-carrier protein] <=> 3-Oxotetradecanoyl-[acp] + CO2 + Acyl-carrier protein (R04726, EC 2.3.1.41). Catalysed by 3-oxoacyl-[acyl-carrier-protein] synthase I: fabB.
22. 3-Oxotetradecanoyl-[acp] => (3R)-3-Hydroxytetradecanoyl-[acyl-carrier protein]. (3R)-3-Hydroxytetradecanoyl-[acyl-carrier protein] + NADP+ <=> 3-Oxotetradecanoyl-[acp] + NADPH + H+ (R04566, EC 1.1.1.100). Catalysed by 3-oxoacyl-[acyl-carrier protein] reductase: fabG_3, fabG_4, fabG_6, fabG_9.
23. (3R)-3-Hydroxytetradecanoyl-[acyl-carrier protein] => trans-Tetradec-2-enoyl-[acp]. (3R)-3-Hydroxytetradecanoyl-[acyl-carrier protein] <=> trans-Tetradec-2-enoyl-[acp] + H2O (R04568, EC 4.2.1.59). Catalysed by 3-hydroxyacyl-[acyl-carrier-protein] dehydratase: fabZ.
24. trans-Tetradec-2-enoyl-[acp] => Tetradecanoyl-[acp]. Tetradecanoyl-[acp] + NAD+ <=> trans-Tetradec-2-enoyl-[acp] + NADH + H+ (R04966, EC 1.3.1.9). Catalysed by enoyl-[acyl-carrier protein] reductase I: fabI. Alternatively: Tetradecanoyl-[acp] + NADP+ <=> trans-Tetradec-2-enoyl-[acp] + NADPH + H+ (R04967, EC 1.3.1.10). Catalysed by enoyl-[acyl-carrier protein] reductase I: fabI.
25. Tetradecanoyl-[acp] + Malonyl-[acyl-carrier protein] => 3-Oxohexadecanoyl-[acp]. Tetradecanoyl-[acp] + Malonyl-[acyl-carrier protein] <=> 3-Oxohexadecanoyl-[acp] + CO2 + Acyl-carrier protein (R04968, EC 2.3.1.41). Catalysed by 3-oxoacyl-[acyl-carrier-protein] synthase I: fabB.
26. 3-Oxohexadecanoyl-[acp] => (3R)-3-Hydroxypalmitoyl-[acyl-carrier protein]. (3R)-3-Hydroxypalmitoyl-[acyl-carrier protein] + NADP+ <=> 3-Oxohexadecanoyl-[acp] + NADPH + H+ (R04543, EC 1.1.1.100). Catalysed by 3-oxoacyl-[acyl-carrier protein] reductase: fabG_3, fabG_4, fabG_6, fabG_9.
27. (3R)-3-Hydroxypalmitoyl-[acyl-carrier protein] => trans-Hexadec-2-enoyl-[acp]. (3R)-3-Hydroxypalmitoyl-[acyl-carrier protein] <=> trans-Hexadec-2-enoyl-[acp] + H2O (R04544, EC 4.2.1.59). Catalysed by 3-hydroxyacyl-[acyl-carrier-protein] dehydratase: fabZ.
28. trans-Hexadec-2-enoyl-[acp] => Hexadecanoyl-[acp]. Hexadecanoyl-[acp] + NAD+ <=> trans-Hexadec-2-enoyl-[acp] + NADH + H+ (R04969, EC 1.3.1.9). Catalysed by enoyl-[acyl-carrier protein] reductase I: fabI. Alternatively: Hexadecanoyl-[acp] + NADP+ <=> trans-Hexadec-2-enoyl-[acp] + NADPH + H+ (R04970, EC 1.3.1.10). Catalysed by enoyl-[acyl-carrier protein] reductase I: fabI.

beta-Oxidation (module M00087, complete in this genome):
1. Palmitoyl-CoA => trans-Hexadec-2-enoyl-CoA. Palmitoyl-CoA + FAD <=> trans-Hexadec-2-enoyl-CoA + FADH2 (R01279, EC 1.3.8.7, 1.3.8.8, 1.3.99.-). Catalysed by acyl-CoA dehydrogenase: mmgC_3 (ABBFA_00505), bbsG (ABBFA_01562), acrC_1 (ABBFA_01833), mmgC_12 (ABBFA_02404); long-chain-acyl-CoA dehydrogenase: mmgC_2 (ABBFA_00461), mmgC_7 (ABBFA_01149); acyl-CoA dehydrogenase: fadE (ABBFA_01094).
2. trans-Hexadec-2-enoyl-CoA <=> (S)-3-Hydroxyhexadecanoyl-CoA. (S)-3-Hydroxyhexadecanoyl-CoA <=> trans-Hexadec-2-enoyl-CoA + H2O (R04738, EC 4.2.1.17). Catalysed by enoyl-CoA hydratase: paaF_2 (ABBFA_02104), paaF_4 (ABBFA_02163), echA8_5 (ABBFA_03381); 3-hydroxyacyl-CoA dehydrogenase / enoyl-CoA hydratase / 3-hydroxybutyryl-CoA epimerase: fadJ (ABBFA_00610); 3-hydroxyacyl-CoA dehydrogenase / enoyl-CoA hydratase / 3-hydroxybutyryl-CoA epimerase / enoyl-CoA isomerase: fadB (ABBFA_03202).
3. (S)-3-Hydroxyhexadecanoyl-CoA <=> 3-Oxopalmitoyl-CoA. (S)-3-Hydroxyhexadecanoyl-CoA + NAD+ <=> 3-Oxopalmitoyl-CoA + NADH + H+ (R04737, EC 1.1.1.35). Catalysed by 3-hydroxyacyl-CoA dehydrogenase / enoyl-CoA hydratase / 3-hydroxybutyryl-CoA epimerase: fadJ; 3-hydroxyacyl-CoA dehydrogenase / enoyl-CoA hydratase / 3-hydroxybutyryl-CoA epimerase / enoyl-CoA isomerase: fadB.
4. 3-Oxopalmitoyl-CoA <=> Tetradecanoyl-CoA + Acetyl-CoA. Tetradecanoyl-CoA + Acetyl-CoA <=> CoA + 3-Oxopalmitoyl-CoA (R03991, EC 2.3.1.16). Catalysed by acetyl-CoA acyltransferase: fadA_2 (ABBFA_03203).
5. Tetradecanoyl-CoA => trans-Tetradec-2-enoyl-CoA. Tetradecanoyl-CoA + FAD <=> trans-Tetradec-2-enoyl-CoA + FADH2 (R03990, EC 1.3.8.7, 1.3.8.8, 1.3.99.-). Catalysed by acyl-CoA dehydrogenase: mmgC_3, bbsG, acrC_1, mmgC_12; long-chain-acyl-CoA dehydrogenase: mmgC_2, mmgC_7; acyl-CoA dehydrogenase: fadE.
6. trans-Tetradec-2-enoyl-CoA <=> (S)-3-Hydroxytetradecanoyl-CoA. (S)-3-Hydroxytetradecanoyl-CoA <=> trans-Tetradec-2-enoyl-CoA + H2O (R04740, EC 4.2.1.17). Catalysed by enoyl-CoA hydratase: paaF_2, paaF_4, echA8_5; 3-hydroxyacyl-CoA dehydrogenase / enoyl-CoA hydratase / 3-hydroxybutyryl-CoA epimerase: fadJ; 3-hydroxyacyl-CoA dehydrogenase / enoyl-CoA hydratase / 3-hydroxybutyryl-CoA epimerase / enoyl-CoA isomerase: fadB.
7. (S)-3-Hydroxytetradecanoyl-CoA <=> 3-Oxotetradecanoyl-CoA. (S)-3-Hydroxytetradecanoyl-CoA + NAD+ <=> 3-Oxotetradecanoyl-CoA + NADH (R04739, EC 1.1.1.35). Catalysed by 3-hydroxyacyl-CoA dehydrogenase / enoyl-CoA hydratase / 3-hydroxybutyryl-CoA epimerase: fadJ; 3-hydroxyacyl-CoA dehydrogenase / enoyl-CoA hydratase / 3-hydroxybutyryl-CoA epimerase / enoyl-CoA isomerase: fadB.
8. 3-Oxotetradecanoyl-CoA <=> Lauroyl-CoA + Acetyl-CoA. Lauroyl-CoA + Acetyl-CoA <=> CoA + 3-Oxotetradecanoyl-CoA (R03858, EC 2.3.1.16). Catalysed by acetyl-CoA acyltransferase: fadA_2.
9. Lauroyl-CoA => 2-trans-Dodecenoyl-CoA. Lauroyl-CoA + FAD <=> 2-trans-Dodecenoyl-CoA + FADH2 (R03857, EC 1.3.8.7, 1.3.8.8, 1.3.99.-). Catalysed by acyl-CoA dehydrogenase: mmgC_3, bbsG, acrC_1, mmgC_12; long-chain-acyl-CoA dehydrogenase: mmgC_2, mmgC_7; acyl-CoA dehydrogenase: fadE.
10. 2-trans-Dodecenoyl-CoA <=> (S)-3-Hydroxydodecanoyl-CoA. (S)-3-Hydroxydodecanoyl-CoA <=> 2-trans-Dodecenoyl-CoA + H2O (R04170, EC 4.2.1.17). Catalysed by enoyl-CoA hydratase: paaF_2, paaF_4, echA8_5; 3-hydroxyacyl-CoA dehydrogenase / enoyl-CoA hydratase / 3-hydroxybutyryl-CoA epimerase: fadJ; 3-hydroxyacyl-CoA dehydrogenase / enoyl-CoA hydratase / 3-hydroxybutyryl-CoA epimerase / enoyl-CoA isomerase: fadB.
11. (S)-3-Hydroxydodecanoyl-CoA <=> 3-Oxododecanoyl-CoA. (S)-3-Hydroxydodecanoyl-CoA + NAD+ <=> 3-Oxododecanoyl-CoA + NADH + H+ (R04741, EC 1.1.1.35). Catalysed by 3-hydroxyacyl-CoA dehydrogenase / enoyl-CoA hydratase / 3-hydroxybutyryl-CoA epimerase: fadJ; 3-hydroxyacyl-CoA dehydrogenase / enoyl-CoA hydratase / 3-hydroxybutyryl-CoA epimerase / enoyl-CoA isomerase: fadB.
12. 3-Oxododecanoyl-CoA <=> Decanoyl-CoA + Acetyl-CoA. Decanoyl-CoA + Acetyl-CoA <=> CoA + 3-Oxododecanoyl-CoA (R04742, EC 2.3.1.16). Catalysed by acetyl-CoA acyltransferase: fadA_2.
13. Decanoyl-CoA => trans-Dec-2-enoyl-CoA. Decanoyl-CoA + FAD <=> trans-Dec-2-enoyl-CoA + FADH2 (R04754, EC 1.3.8.7, 1.3.8.8, 1.3.99.-). Catalysed by acyl-CoA dehydrogenase: mmgC_3, bbsG, acrC_1, mmgC_12; long-chain-acyl-CoA dehydrogenase: mmgC_2, mmgC_7; acyl-CoA dehydrogenase: fadE.
14. trans-Dec-2-enoyl-CoA <=> (S)-Hydroxydecanoyl-CoA. (S)-Hydroxydecanoyl-CoA <=> trans-Dec-2-enoyl-CoA + H2O (R04744, EC 4.2.1.17). Catalysed by enoyl-CoA hydratase: paaF_2, paaF_4, echA8_5; 3-hydroxyacyl-CoA dehydrogenase / enoyl-CoA hydratase / 3-hydroxybutyryl-CoA epimerase: fadJ; 3-hydroxyacyl-CoA dehydrogenase / enoyl-CoA hydratase / 3-hydroxybutyryl-CoA epimerase / enoyl-CoA isomerase: fadB.
15. (S)-Hydroxydecanoyl-CoA <=> 3-Oxodecanoyl-CoA. Reaction R04743. No gene is listed for this step.
16. 3-Oxodecanoyl-CoA <=> Octanoyl-CoA + Acetyl-CoA. Octanoyl-CoA + Acetyl-CoA <=> CoA + 3-Oxodecanoyl-CoA (R03778, EC 2.3.1.16). Catalysed by acetyl-CoA acyltransferase: fadA_2.
17. Octanoyl-CoA => trans-Oct-2-enoyl-CoA. Octanoyl-CoA + FAD <=> trans-Oct-2-enoyl-CoA + FADH2 (R03777, EC 1.3.8.7, 1.3.8.8, 1.3.99.-). Catalysed by acyl-CoA dehydrogenase: mmgC_3, bbsG, acrC_1, mmgC_12; long-chain-acyl-CoA dehydrogenase: mmgC_2, mmgC_7; acyl-CoA dehydrogenase: fadE.
18. trans-Oct-2-enoyl-CoA <=> (S)-3-Hydroxyoctanoyl-CoA. (S)-3-Hydroxyoctanoyl-CoA <=> trans-Oct-2-enoyl-CoA + H2O (R04746, EC 4.2.1.17). Catalysed by enoyl-CoA hydratase: paaF_2, paaF_4, echA8_5; 3-hydroxyacyl-CoA dehydrogenase / enoyl-CoA hydratase / 3-hydroxybutyryl-CoA epimerase: fadJ; 3-hydroxyacyl-CoA dehydrogenase / enoyl-CoA hydratase / 3-hydroxybutyryl-CoA epimerase / enoyl-CoA isomerase: fadB.
19. (S)-3-Hydroxyoctanoyl-CoA <=> 3-Oxooctanoyl-CoA. (S)-3-Hydroxyoctanoyl-CoA + NAD+ <=> 3-Oxooctanoyl-CoA + NADH + H+ (R04745, EC 1.1.1.35). Catalysed by 3-hydroxyacyl-CoA dehydrogenase / enoyl-CoA hydratase / 3-hydroxybutyryl-CoA epimerase: fadJ; 3-hydroxyacyl-CoA dehydrogenase / enoyl-CoA hydratase / 3-hydroxybutyryl-CoA epimerase / enoyl-CoA isomerase: fadB.
20. 3-Oxooctanoyl-CoA <=> Hexanoyl-CoA + Acetyl-CoA. Hexanoyl-CoA + Acetyl-CoA <=> CoA + 3-Oxooctanoyl-CoA (R04747, EC 2.3.1.16). Catalysed by acetyl-CoA acyltransferase: fadA_2.
21. Hexanoyl-CoA => trans-Hex-2-enoyl-CoA. Hexanoyl-CoA + FAD <=> trans-Hex-2-enoyl-CoA + FADH2 (R04751, EC 1.3.8.1, 1.3.8.7, 1.3.8.8, 1.3.99.-). Catalysed by butyryl-CoA dehydrogenase: mmgC_14 (ABBFA_03382); acyl-CoA dehydrogenase: mmgC_3, bbsG, acrC_1, mmgC_12; long-chain-acyl-CoA dehydrogenase: mmgC_2, mmgC_7; acyl-CoA dehydrogenase: fadE.
22. trans-Hex-2-enoyl-CoA <=> (S)-Hydroxyhexanoyl-CoA. (S)-Hydroxyhexanoyl-CoA <=> trans-Hex-2-enoyl-CoA + H2O (R04749, EC 4.2.1.17). Catalysed by enoyl-CoA hydratase: paaF_2, paaF_4, echA8_5; 3-hydroxyacyl-CoA dehydrogenase / enoyl-CoA hydratase / 3-hydroxybutyryl-CoA epimerase: fadJ; 3-hydroxyacyl-CoA dehydrogenase / enoyl-CoA hydratase / 3-hydroxybutyryl-CoA epimerase / enoyl-CoA isomerase: fadB.
23. (S)-Hydroxyhexanoyl-CoA <=> 3-Oxohexanoyl-CoA. (S)-Hydroxyhexanoyl-CoA + NAD+ <=> 3-Oxohexanoyl-CoA + NADH + H+ (R04748, EC 1.1.1.35). Catalysed by 3-hydroxyacyl-CoA dehydrogenase / enoyl-CoA hydratase / 3-hydroxybutyryl-CoA epimerase: fadJ; 3-hydroxyacyl-CoA dehydrogenase / enoyl-CoA hydratase / 3-hydroxybutyryl-CoA epimerase / enoyl-CoA isomerase: fadB.
24. 3-Oxohexanoyl-CoA <=> Butanoyl-CoA + Acetyl-CoA. Acetyl-CoA + Butanoyl-CoA <=> CoA + 3-Oxohexanoyl-CoA (R01177, EC 2.3.1.16, 2.3.1.9). Catalysed by acetyl-CoA C-acetyltransferase: fadA_1 (ABBFA_00611), thlA_1 (ABBFA_00620), fadI (ABBFA_01392), thlA_2 (ABBFA_01739); acetyl-CoA acyltransferase: fadA_2.
25. Butanoyl-CoA <=> Crotonoyl-CoA. Butanoyl-CoA + FAD <=> FADH2 + Crotonoyl-CoA (R01175, EC 1.3.8.1, 1.3.8.7, 1.3.99.-). Catalysed by butyryl-CoA dehydrogenase: mmgC_14; acyl-CoA dehydrogenase: mmgC_3, bbsG, acrC_1, mmgC_12; acyl-CoA dehydrogenase: fadE.
26. Crotonoyl-CoA <=> (S)-3-Hydroxybutanoyl-CoA. (S)-3-Hydroxybutanoyl-CoA <=> Crotonoyl-CoA + H2O (R03026, EC 4.2.1.17). Catalysed by enoyl-CoA hydratase: paaF_2, paaF_4, echA8_5; 3-hydroxyacyl-CoA dehydrogenase / enoyl-CoA hydratase / 3-hydroxybutyryl-CoA epimerase: fadJ; 3-hydroxyacyl-CoA dehydrogenase / enoyl-CoA hydratase / 3-hydroxybutyryl-CoA epimerase / enoyl-CoA isomerase: fadB.
27. (S)-3-Hydroxybutanoyl-CoA <=> Acetoacetyl-CoA. (S)-3-Hydroxybutanoyl-CoA + NAD+ <=> Acetoacetyl-CoA + NADH + H+ (R01975, EC 1.1.1.35). Catalysed by 3-hydroxyacyl-CoA dehydrogenase / enoyl-CoA hydratase / 3-hydroxybutyryl-CoA epimerase: fadJ; 3-hydroxyacyl-CoA dehydrogenase / enoyl-CoA hydratase / 3-hydroxybutyryl-CoA epimerase / enoyl-CoA isomerase: fadB.
28. Acetoacetyl-CoA <=> Acetyl-CoA. 2 Acetyl-CoA <=> CoA + Acetoacetyl-CoA (R00238, EC 2.3.1.16, 2.3.1.9). Catalysed by acetyl-CoA C-acetyltransferase: fadA_1, thlA_1, fadI, thlA_2; acetyl-CoA acyltransferase: fadA_2.

Fatty acid biosynthesis, initiation (module M00082, partly present):
1. Acetyl-CoA => Malonyl-CoA. ATP + Acetyl-CoA + HCO3- <=> ADP + Orthophosphate + Malonyl-CoA (R00742, EC 6.4.1.2). Catalysed by acetyl-CoA carboxylase, biotin carboxylase subunit: accC_1 (ABBFA_01414); acetyl-CoA carboxylase carboxyl transferase subunit alpha: accA (ABBFA_02928); acetyl-CoA carboxylase carboxyl transferase subunit beta: accD (ABBFA_00596); acetyl-CoA carboxylase biotin carboxyl carrier protein: accB (ABBFA_01415); acetyl-CoA/propionyl-CoA/long-chain acyl-CoA carboxylase, biotin carboxylase, biotin carboxyl carrier protein: accC_2 (ABBFA_02231).
2. Malonyl-CoA => Malonyl-[acyl-carrier protein]. Malonyl-CoA + Acyl-carrier protein <=> CoA + Malonyl-[acyl-carrier protein] (R01626, EC 2.3.1.39). Catalysed by [acyl-carrier-protein] S-malonyltransferase: fabD_2 (ABBFA_02771).
3. From the substrate of step 1: Acetyl-CoA => Acetyl-[acyl-carrier protein]. Reaction R01624. No gene is listed for this step.
4. Acetyl-[acyl-carrier protein] + Malonyl-[acyl-carrier protein] => Acetoacetyl-[acp]. Reaction R04355 (fabB), as in step 1 of module M00083.

Further reactions:
  Hexadecanoic acid => Palmitoyl-CoA. ATP + Hexadecanoic acid + CoA <=> AMP + Palmitoyl-CoA + Diphosphate (R01280, EC 6.2.1.3). Catalysed by long-chain-fatty-acid---CoA ligase: fadD_3 (ABBFA_03296).
  Hexadecanoyl-[acp] => 3-Oxostearoyl-[acp]. Hexadecanoyl-[acp] + Malonyl-[acyl-carrier protein] <=> 3-Oxostearoyl-[acp] + Acyl-carrier protein + CO2 (R07762, EC 2.3.1.41). Catalysed by 3-oxoacyl-[acyl-carrier-protein] synthase I: fabB.
  3-Oxostearoyl-[acp] => (3R)-3-Hydroxyoctadecanoyl-[acyl-carrier protein]. 3-Oxostearoyl-[acp] + NADPH + H+ <=> (3R)-3-Hydroxyoctadecanoyl-[acyl-carrier protein] + NADP+ (R07763, EC 1.1.1.100). Catalysed by 3-oxoacyl-[acyl-carrier protein] reductase: fabG_3, fabG_4, fabG_6, fabG_9.
  (3R)-3-Hydroxyoctadecanoyl-[acyl-carrier protein] => (2E)-Octadecenoyl-[acp]. (3R)-3-Hydroxyoctadecanoyl-[acyl-carrier protein] <=> (2E)-Octadecenoyl-[acp] + H2O (R07764, EC 2.3.1.-, 4.2.1.-). Catalysed by 3-hydroxyacyl-[acyl-carrier-protein] dehydratase: fabZ.
  (2E)-Octadecenoyl-[acp] => Octadecanoyl-[acyl-carrier protein]. (2E)-Octadecenoyl-[acp] + NADH + H+ <=> Octadecanoyl-[acyl-carrier protein] + NAD+ (R07765, EC 1.3.1.9). Catalysed by enoyl-[acyl-carrier protein] reductase I: fabI.
  Links Stearoyl-CoA and Oleoyl-CoA. Stearoyl-CoA + 2 Ferrocytochrome b5 + Oxygen + 2 H+ <=> Oleoyl-CoA + 2 Ferricytochrome b5 + 2 H2O (R02222, EC 1.14.19.1). Catalysed by stearoyl-CoA desaturase (Delta-9 desaturase): ABBFA_00584, ABBFA_01235.
  Links Stearoyl-CoA and Oleoyl-CoA. Stearoyl-CoA + NADPH + H+ + Oxygen <=> Oleoyl-CoA + NADP+ + 2 H2O (R12048, EC 1.14.19.-). Catalysed by NADPH-dependent stearoyl-CoA 9-desaturase: desA3_1 (ABBFA_00986), desA3_2 (ABBFA_03440); stearoyl-CoA 9-desaturase NADPH oxidoreductase: ABBFA_00985, ABBFA_03441.

Modules complete in this genome:
  beta-Oxidation, acyl-CoA synthesis (M00086)
  Fatty acid biosynthesis, elongation (M00083)
  beta-Oxidation (M00087)
